A KEGG organism pathway
Organism: Hyphomonas neptunium (Prokaryotes > Bacteria > Alphaproteobacteria > Hyphomonas) (part 7 of 8)
Derived from the reference map by orthology, which does not show that the pathway is active here.

[Further reactions]
* dAMP <=> Deoxyadenosine. dAMP + H2O <=> Deoxyadenosine + Orthophosphate (R02088, EC 3.1.3.5, 3.1.3.89). Catalysed by 5'/3'-nucleotidase: surE; 5'-nucleotidase: HNE_0855.
* L-Methionine <=> Methanethiol. L-Methionine + H2O <=> Methanethiol + Ammonia + 2-Oxobutanoate (R00654, EC 4.4.1.11). Catalysed by methionine-gamma-lyase: mdeA (HNE_3448).
* L-Methionine <=> L-Methionine S-oxide. L-Methionine + Thioredoxin disulfide + H2O <=> L-Methionine S-oxide + Thioredoxin (R02025, EC 1.8.4.14). Catalysed by L-methionine (R)-S-oxide reductase: HNE_1210.
* Cob(I)yrinate a,c diamide <=> Adenosyl cobyrinate a,c diamide. Cob(I)yrinate a,c diamide + ATP <=> Adenosyl cobyrinate a,c diamide + Triphosphate (R05220, EC 2.5.1.17). Catalysed by cob(I)alamin adenosyltransferase: HNE_3460; cob(I)alamin adenosyltransferase: cobO.
* Hypoxanthine <=> Adenine. Adenine + H2O <=> Hypoxanthine + Ammonia (R01244, EC 3.5.4.2). Catalysed by adenine deaminase: add (HNE_1938).
* IMP <=> Hypoxanthine. IMP + Diphosphate <=> Hypoxanthine + 5-Phospho-alpha-D-ribose 1-diphosphate (R01132, EC 2.4.2.8). Catalysed by hypoxanthine phosphoribosyltransferase: hpt.
* Dimethylallyl diphosphate <=> tRNA containing 6-isopentenyladenosine. Dimethylallyl diphosphate + tRNA adenine <=> Diphosphate + tRNA containing 6-isopentenyladenosine (R01122, EC 2.5.1.75). Catalysed by tRNA dimethylallyltransferase: miaA (HNE_0452).
* 3-Methyl-2-oxobutanoic acid <=> L-Valine. L-Valine + H2O + NAD+ <=> 3-Methyl-2-oxobutanoic acid + Ammonia + NADH + H+ (R01434, EC 1.4.1.9). Catalysed by leucine dehydrogenase: ldh1 (HNE_1615), ldh2 (HNE_2735).
* (S)-3-Methyl-2-oxopentanoic acid <=> L-Isoleucine. L-Isoleucine + NAD+ + H2O <=> (S)-3-Methyl-2-oxopentanoic acid + Ammonia + NADH + H+ (R02196, EC 1.4.1.9). Catalysed by leucine dehydrogenase: ldh1, ldh2.
* D-Fructose 1-phosphate <=> Glycerone phosphate. D-Fructose 1-phosphate <=> Glycerone phosphate + D-Glyceraldehyde (R02568, EC 4.1.2.13). Catalysed by fructose-bisphosphate aldolase, class I: fda.
* D-Mannose <=> D-Mannose 6-phosphate. Protein N(pi)-phospho-L-histidine + D-Mannose <=> Protein histidine + D-Mannose 6-phosphate (R02630, EC 2.7.1.191). Catalysed by mannose PTS system EIIA component: HNE_0438.
* beta-D-Glucose <=> beta-D-Glucose 6-phosphate. ATP + beta-D-Glucose <=> ADP + beta-D-Glucose 6-phosphate (R01600, EC 2.7.1.2). Catalysed by glucokinase: glk.
* CTP <=> CMP. CTP + H2O <=> CMP + Diphosphate (R00515, EC 3.6.1.9, 3.6.1.-). Catalysed by nucleoside triphosphate diphosphatase: HNE_2004; nucleoside triphosphate pyrophosphatase: HNE_0002, maf (HNE_1355).
* CMP <=> Cytidine. CMP + H2O <=> Cytidine + Orthophosphate (R00511, EC 3.1.3.5). Catalysed by 5'/3'-nucleotidase: surE.
* Cytidine <=> Uridine. Cytidine + H2O <=> Uridine + Ammonia (R01878, EC 3.5.4.5). Catalysed by cytidine deaminase: cdd (HNE_1295).
* CMP <=> Cytidine. ATP + Cytidine <=> ADP + CMP (R00513, EC 2.7.1.48). Catalysed by uridine kinase: HNE_3440.
* CMP <=> Cytidine. UTP + Cytidine <=> UDP + CMP (R00516). Catalysed by uridine kinase: HNE_3440.
* CMP <=> Cytidine. GTP + Cytidine <=> GDP + CMP (R00517, EC 2.7.1.48). Catalysed by uridine kinase: HNE_3440.
* CMP <=> Cytidine. dATP + Cytidine <=> dADP + CMP (R01548). Catalysed by uridine kinase: HNE_3440.
* CMP <=> Cytidine. dGTP + Cytidine <=> dGDP + CMP (R02091). Catalysed by uridine kinase: HNE_3440.
* CMP <=> Cytidine. dCTP + Cytidine <=> dCDP + CMP (R02371). Catalysed by uridine kinase: HNE_3440.
* CMP <=> Cytidine. dUTP + Cytidine <=> dUDP + CMP (R02372). Catalysed by uridine kinase: HNE_3440.
* CDP <=> CMP. ATP + CMP <=> ADP + CDP (R00512, EC 2.7.4.25). Catalysed by CMP/dCMP kinase: cmk (HNE_0193).
* dCTP <=> dUTP. dCTP + H2O <=> dUTP + Ammonia (R02325, EC 3.5.4.13). Catalysed by dCTP deaminase: HNE_2673.
* dUDP <=> dUMP. ATP + dUMP <=> ADP + dUDP (R02098, EC 2.7.4.9). Catalysed by dTMP kinase: tmk.
* L-Lysine <=> (3S)-3,6-Diaminohexanoate (R00461, EC 5.4.3.2). Catalysed by lysine 2,3-aminomutase: HNE_3138.
* D-Proline <=> 1-Pyrroline-2-carboxylate. D-Proline + Oxygen <=> 1-Pyrroline-2-carboxylate + Hydrogen peroxide (R02894, EC 1.4.3.3). Catalysed by D-amino-acid oxidase: HNE_1940.
* D-Lysine <=> 6-Amino-2-oxohexanoate. D-Lysine + 2-Oxo acid <=> 6-Amino-2-oxohexanoate + D-Amino acid (R02851, EC 2.6.1.21). Catalysed by D-alanine transaminase: HNE_3117.
* L-Serine <=> Dehydroalanine. L-Serine <=> Dehydroalanine + H2O (R00590, EC 4.3.1.17). Catalysed by L-serine dehydratase: sdaA.
* L-Serine <=> 5,10-Methylenetetrahydromethanopterin. L-Serine + 5,6,7,8-Tetrahydromethanopterin <=> 5,10-Methylenetetrahydromethanopterin + Glycine + H2O (R09099, EC 2.1.2.1). Catalysed by glycine hydroxymethyltransferase: glyA.
* N-Acetyl-D-glucosamine <=> N-Acetyl-alpha-D-glucosamine 1-phosphate. N-Acetyl-D-glucosamine + ATP <=> N-Acetyl-alpha-D-glucosamine 1-phosphate + ADP (R08968, EC 2.7.1.162, 2.7.1.-). Catalysed by N-acetylmuramate 1-kinase: HNE_1886.
* Chitobiose <=> N-Acetyl-D-glucosamine. Chitobiose + H2O <=> 2 N-Acetyl-D-glucosamine (R00022, EC 3.2.1.52). Catalysed by beta-N-acetylhexosaminidase: nagZ (HNE_2048).
* Uroporphyrinogen I <=> Coproporphyrinogen I. Uroporphyrinogen I <=> Coproporphyrinogen I + 4 CO2 (R04972, EC 4.1.1.37). Catalysed by uroporphyrinogen decarboxylase: hemE.
* Heme <=> Heme O. Heme + H2O + trans,trans-Farnesyl diphosphate <=> Heme O + Diphosphate (R07411, EC 2.5.1.141). Catalysed by heme o synthase: cyoE (HNE_1040).
* Heme O <=> Heme A. Heme O + H2O + 2 Acceptor <=> Heme A + 2 Reduced acceptor (R07412, EC 1.17.99.9). Catalysed by heme a synthase: HNE_2318.
* L-Proline <=> Hydroxyproline. L-Proline + 2-Oxoglutarate + Oxygen <=> Hydroxyproline + Succinate + CO2 (R01252, EC 1.14.11.2). Catalysed by prolyl 4-hydroxylase: HNE_1861.
* Hydroxyproline <=> L-1-Pyrroline-3-hydroxy-5-carboxylate. Hydroxyproline + NAD+ <=> L-1-Pyrroline-3-hydroxy-5-carboxylate + NADH + H+ (R03291, EC 1.5.1.2). Catalysed by pyrroline-5-carboxylate reductase: proC.
* Hydroxyproline <=> L-1-Pyrroline-3-hydroxy-5-carboxylate. Hydroxyproline + NADP+ <=> L-1-Pyrroline-3-hydroxy-5-carboxylate + NADPH + H+ (R03293, EC 1.5.1.2). Catalysed by pyrroline-5-carboxylate reductase: proC.
* alpha-D-Ribose 1-phosphate <=> D-Ribose 5-phosphate (R01057, EC 5.4.2.2). Catalysed by phosphomannomutase / phosphoglucomutase: HNE_3238.
* UMP <=> UTP. UTP + H2O <=> UMP + Diphosphate (R00662, EC 3.6.1.9, 3.6.1.-). Catalysed by nucleoside triphosphate diphosphatase: HNE_2004; nucleoside triphosphate pyrophosphatase: HNE_0002, maf.
* UMP <=> Uridine. UMP + H2O <=> Uridine + Orthophosphate (R00963, EC 3.1.3.5). Catalysed by 5'/3'-nucleotidase: surE.
* UMP <=> Uridine. UTP + Uridine <=> UDP + UMP (R00967). Catalysed by uridine kinase: HNE_3440.
* UMP <=> Uridine. GTP + Uridine <=> GDP + UMP (R00968, EC 2.7.1.48). Catalysed by uridine kinase: HNE_3440.
* UMP <=> Uridine. ITP + Uridine <=> IDP + UMP (R00970). Catalysed by uridine kinase: HNE_3440.
* UMP <=> Uridine. dGTP + Uridine <=> dGDP + UMP (R01880). Catalysed by uridine kinase: HNE_3440.
* UMP <=> Uridine. dTTP + Uridine <=> dTDP + UMP (R02097). Catalysed by uridine kinase: HNE_3440.
* UMP <=> Uridine. dCTP + Uridine <=> dCDP + UMP (R02327). Catalysed by uridine kinase: HNE_3440.
* UMP <=> Uridine. dUTP + Uridine <=> dUDP + UMP (R02332). Catalysed by uridine kinase: HNE_3440.
* Riboflavin <=> FMN. FMN + H2O <=> Riboflavin + Orthophosphate (R00548, EC 3.1.3.2). Catalysed by tartrate-resistant acid phosphatase type 5: HNE_0216.
* Thiamin diphosphate <=> Thiamin triphosphate. Thiamin diphosphate + ADP <=> Thiamin triphosphate + AMP (R11319, EC 2.7.4.3). Catalysed by adenylate kinase: adk.
* Inositol 1-phosphate <=> myo-Inositol. Inositol 1-phosphate + H2O <=> myo-Inositol + Orthophosphate (R01185, EC 3.1.3.25). Catalysed by myo-inositol-1(or 4)-monophosphatase: HNE_1365, suhB.
* 2,4,6/3,5-Pentahydroxycyclohexanone <=> 3D-3,5/4-Trihydroxycyclohexane-1,2-dione. 2,4,6/3,5-Pentahydroxycyclohexanone <=> 3D-3,5/4-Trihydroxycyclohexane-1,2-dione + H2O (R02782, EC 4.2.1.44). Catalysed by inosose dehydratase: iolE (HNE_2184).
* 3D-3,5/4-Trihydroxycyclohexane-1,2-dione <=> 5-Deoxy-D-glucuronate. 3D-3,5/4-Trihydroxycyclohexane-1,2-dione + H2O <=> 5-Deoxy-D-glucuronate (R08603, EC 3.7.1.22). Catalysed by 3D-(3,5/4)-trihydroxycyclohexane-1,2-dione acylhydrolase (decyclizing): iolD (HNE_2183).
* 5-Deoxy-D-glucuronate <=> 2-Deoxy-5-keto-D-gluconic acid (R08503, EC 5.3.1.30). Catalysed by 5-deoxy-glucuronate isomerase: iolB (HNE_2185).
* 2-Polyprenyl-6-methoxyphenol <=> 2-Polyprenyl-6-methoxy-1,4-benzoquinone. 2-Polyprenyl-6-methoxyphenol + Oxygen <=> 2-Polyprenyl-6-methoxy-1,4-benzoquinone + H2O (R08773, EC 1.14.13.-). Catalysed by 2-octaprenyl-6-methoxyphenol hydroxylase: ubiF.
* 2-Polyprenyl-6-methoxy-1,4-benzoquinone <=> 2-Polyprenyl-3-methyl-6-methoxy-1,4-benzoquinone. 2-Polyprenyl-6-methoxy-1,4-benzoquinone + S-Adenosyl-L-methionine <=> 2-Polyprenyl-3-methyl-6-methoxy-1,4-benzoquinone + S-Adenosyl-L-homocysteine (R08774). Catalysed by demethylmenaquinone methyltransferase / 2-methoxy-6-polyprenyl-1,4-benzoquinol methylase: ubiE.
* Links Ubiquinol and Ubiquinone. 2 Ubiquinol + Oxygen + 4 H+ <=> 2 Ubiquinone + 2 H2O + 4 H+ (R11325, EC 7.1.1.7). Catalysed by cytochrome bd ubiquinol oxidase subunit I: cydA (HNE_1659); cytochrome bd ubiquinol oxidase subunit II: cydB (HNE_1658).
* meso-2,6-Diaminoheptanedioate <=> UDP-N-acetylmuramoyl-L-alanyl-gamma-D-glutamyl-meso-2,6-diaminopimelate. ATP + UDP-N-acetylmuramoyl-L-alanyl-D-glutamate + meso-2,6-Diaminoheptanedioate <=> ADP + Orthophosphate + UDP-N-acetylmuramoyl-L-alanyl-gamma-D-glutamyl-meso-2,6-diaminopimelate (R02788, EC 6.3.2.13). Catalysed by UDP-N-acetylmuramoyl-L-alanyl-D-glutamate--2,6-diaminopimelate ligase: murE (HNE_3029).
* UDP-N-acetylmuramoyl-L-alanyl-gamma-D-glutamyl-meso-2,6-diaminopimelate <=> UDP-N-acetylmuramoyl-L-alanyl-D-glutamyl-6-carboxy-L-lysyl-D-alanyl-D-alanine. ATP + UDP-N-acetylmuramoyl-L-alanyl-gamma-D-glutamyl-meso-2,6-diaminopimelate + D-Alanyl-D-alanine <=> ADP + Orthophosphate + UDP-N-acetylmuramoyl-L-alanyl-D-glutamyl-6-carboxy-L-lysyl-D-alanyl-D-alanine (R04617, EC 6.3.2.10). Catalysed by UDP-N-acetylmuramoyl-tripeptide--D-alanyl-D-alanine ligase: murF (HNE_3028).
* UDP-N-acetylmuramoyl-L-alanyl-D-glutamyl-6-carboxy-L-lysyl-D-alanyl-D-alanine <=> Undecaprenyl-diphospho-N-acetylmuramoyl-L-alanyl-D-glutamyl-meso-2,6-diaminopimeloyl-D-alanyl-D-alanine. UDP-N-acetylmuramoyl-L-alanyl-D-glutamyl-6-carboxy-L-lysyl-D-alanyl-D-alanine + di-trans,poly-cis-Undecaprenyl phosphate <=> UMP + Undecaprenyl-diphospho-N-acetylmuramoyl-L-alanyl-D-glutamyl-meso-2,6-diaminopimeloyl-D-alanyl-D-alanine (R05630, EC 2.7.8.13). Catalysed by phospho-N-acetylmuramoyl-pentapeptide-transferase: mraY (HNE_3027).
* Undecaprenyl-diphospho-N-acetylmuramoyl-L-alanyl-D-glutamyl-meso-2,6-diaminopimeloyl-D-alanyl-D-alanine <=> Undecaprenyl-diphospho-N-acetylmuramoyl-(N-acetylglucosamine)-L-alanyl-D-glutamyl-meso-2,6-diaminopimeloyl-D-alanyl-D-alanine. Undecaprenyl-diphospho-N-acetylmuramoyl-L-alanyl-D-glutamyl-meso-2,6-diaminopimeloyl-D-alanyl-D-alanine + UDP-N-acetyl-alpha-D-glucosamine <=> Undecaprenyl-diphospho-N-acetylmuramoyl-(N-acetylglucosamine)-L-alanyl-D-glutamyl-meso-2,6-diaminopimeloyl-D-alanyl-D-alanine + UDP (R05032, EC 2.4.1.227). Catalysed by UDP-N-acetylglucosamine--N-acetylmuramyl-(pentapeptide) pyrophosphoryl-undecaprenol N-acetylglucosamine transferase: murG (HNE_3024).
* UDP-glucose <=> D-Glucose 1-phosphate. UDP-glucose + H2O <=> UMP + D-Glucose 1-phosphate (R00287, EC 3.6.1.9). Catalysed by nucleoside triphosphate diphosphatase: HNE_2004.
* Sucrose <=> D-Glucose + D-Fructose. Sucrose + H2O <=> D-Fructose + D-Glucose (R00801, EC 3.2.1.20). Catalysed by alpha-glucosidase: HNE_1737, HNE_2506.
* UDP-glucose <=> alpha,alpha'-Trehalose 6-phosphate. UDP-glucose + alpha-D-Glucose 6-phosphate <=> UDP + alpha,alpha'-Trehalose 6-phosphate (R02737, EC 2.4.1.15). Catalysed by trehalose 6-phosphate synthase: otsA (HNE_1575).
* alpha,alpha'-Trehalose 6-phosphate <=> alpha,alpha-Trehalose. alpha,alpha'-Trehalose 6-phosphate + H2O <=> alpha,alpha-Trehalose + Orthophosphate (R02778, EC 3.1.3.12). Catalysed by trehalose 6-phosphate phosphatase: otsB (HNE_1576).
* Cellobiose <=> D-Glucose. Cellobiose + H2O <=> 2 D-Glucose (R00306, EC 3.2.1.21). Catalysed by beta-glucosidase: HNE_2446.
* Cellodextrin <=> Cellobiose. Cellodextrin + (n-2) H2O <=> (n-2) D-Glucose + Cellobiose (R02887, EC 3.2.1.21). Catalysed by beta-glucosidase: HNE_2446.
* beta-D-Glucoside <=> D-Glucose. beta-D-Glucoside + H2O <=> D-Glucose + ROH (R03527, EC 3.2.1.21). Catalysed by beta-glucosidase: HNE_2446.
* D-Glucuronolactone <=> D-Glucarate. D-Glucuronolactone + NAD+ + 2 H2O <=> D-Glucarate + NADH + H+ (R02957, EC 1.2.1.3). Catalysed by aldehyde dehydrogenase (NAD+): HNE_3109.
* O-Succinyl-L-homoserine <=> L-Homocysteine. O-Succinyl-L-homoserine + Hydrogen sulfide <=> L-Homocysteine + Succinate (R01288, EC 2.5.1.-). Catalysed by O-succinylhomoserine sulfhydrylase: metZ (HNE_2672).
* Indole-3-acetaldehyde <=> Indole-3-acetate. Indole-3-acetaldehyde + NAD+ + H2O <=> Indole-3-acetate + NADH + H+ (R02678, EC 1.2.1.3). Catalysed by aldehyde dehydrogenase (NAD+): HNE_3109.
* (Indol-3-yl)acetamide <=> Indole-3-acetate. (Indol-3-yl)acetamide + H2O <=> Indole-3-acetate + Ammonia (R03096, EC 3.5.1.4). Catalysed by amidase: HNE_0817, HNE_1113, HNE_1220, HNE_1334, HNE_1602.
* 3-Hydroxyanthranilate <=> Cinnavalininate. 2 3-Hydroxyanthranilate + 4 Oxygen <=> Cinnavalininate + 2 Superoxide + 2 Hydrogen peroxide + 2 H+ (R02670, EC 1.11.1.21, 1.11.1.6). Catalysed by catalase: katE (HNE_2467); catalase-peroxidase: katG.
* Nicotinate D-ribonucleotide <=> Deamino-NAD+. Deamino-NAD+ + H2O <=> AMP + Nicotinate D-ribonucleotide (R03004, EC 3.6.1.22, 3.6.1.9). Catalysed by NAD+ diphosphatase: HNE_0664; nucleoside triphosphate diphosphatase: HNE_2004.
* Nicotinate D-ribonucleotide <=> Nicotinate D-ribonucleoside. Nicotinate D-ribonucleotide + H2O <=> Nicotinate D-ribonucleoside + Orthophosphate (R03346, EC 3.1.3.5). Catalysed by 5'/3'-nucleotidase: surE.
* NAD+ <=> NADP+. ATP + NAD+ <=> ADP + NADP+ (R00104, EC 2.7.1.23). Catalysed by NAD+ kinase: ppnK (HNE_2064).
* NAD+ <=> Nicotinamide. NAD+ + Histone N6-acetyl-L-lysine + H2O <=> Nicotinamide + Histone-L-lysine + O-Acetyl-ADP-ribose + H+ (R10633, EC 2.3.1.286). Catalysed by NAD-dependent protein deacetylase/lipoamidase: HNE_0882.
* NAD+ <=> Nicotinamide. NAD+ + Protein N6-acetyl-L-lysine + H2O <=> Nicotinamide + Protein lysine + O-Acetyl-ADP-ribose + H+ (R10634, EC 2.3.1.286). Catalysed by NAD-dependent protein deacetylase/lipoamidase: HNE_0882.
* NAD+ <=> NADP+. NADPH + NAD+ + H+ <=> NADP+ + NADH + H+ (R13176, EC 7.1.1.1). Catalysed by proton-translocating NAD(P)+ transhydrogenase subunit alpha: pntAB (HNE_1139), pntAA (HNE_1140); proton-translocating NAD(P)+ transhydrogenase subunit beta: pntB (HNE_1138).
* dGDP <=> dGTP. dGTP + Pyruvate <=> dGDP + Phosphoenolpyruvate (R01858, EC 2.7.1.40). Catalysed by pyruvate kinase: pyk.
* dGDP <=> dGMP. ATP + dGMP <=> ADP + dGDP (R02090, EC 2.7.4.8). Catalysed by guanylate kinase: HNE_2153.
* dCDP <=> dCMP. ATP + dCMP <=> ADP + dCDP (R01665, EC 2.7.4.25). Catalysed by CMP/dCMP kinase: cmk.
* 4-Methyl-2-oxopentanoate <=> L-Leucine. L-Leucine + H2O + NAD+ <=> 4-Methyl-2-oxopentanoate + Ammonia + NADH + H+ (R01088, EC 1.4.1.9). Catalysed by leucine dehydrogenase: ldh1, ldh2.
* L-Alanine <=> Pyruvate. L-Alanine + NAD+ + H2O <=> Pyruvate + Ammonia + NADH + H+ (R00396, EC 1.4.1.1). Catalysed by alanine dehydrogenase: ald (HNE_0971).
* L-Alanine <=> D-Alanine (R00401, EC 5.1.1.1). Catalysed by alanine racemase: alr1 (HNE_0725), alr2 (HNE_2417).
* 4-Guanidinobutanamide <=> 4-Guanidinobutanoate. 4-Guanidinobutanamide + H2O <=> 4-Guanidinobutanoate + Ammonia (R03180, EC 3.5.1.4). Catalysed by amidase: HNE_0817, HNE_1113, HNE_1220, HNE_1334, HNE_1602.
* D-Arginine <=> 5-Guanidino-2-oxopentanoate. D-Arginine + H2O + Oxygen <=> 5-Guanidino-2-oxopentanoate + Ammonia + Hydrogen peroxide (R02923, EC 1.4.3.3). Catalysed by D-amino-acid oxidase: HNE_1940.
* D-Arginine <=> 5-Guanidino-2-oxopentanoate. D-Arginine + 2-Oxo acid <=> 5-Guanidino-2-oxopentanoate + D-Amino acid (R02924, EC 2.6.1.21). Catalysed by D-alanine transaminase: HNE_3117.
* Indole <=> L-Tryptophan. L-Serine + Indole <=> L-Tryptophan + H2O (R00674, EC 4.2.1.20). Catalysed by tryptophan synthase alpha chain: trpA; tryptophan synthase beta chain: trpB.
* Pyridoxal phosphate <=> Pyridoxamine phosphate. Pyridoxamine phosphate + H2O + Oxygen <=> Pyridoxal phosphate + Ammonia + Hydrogen peroxide (R00277, EC 1.4.3.5). Catalysed by pyridoxamine 5'-phosphate oxidase: pdxH.
* D-Gluconic acid <=> D-Glucono-1,5-lactone. D-Glucono-1,5-lactone + H2O <=> D-Gluconic acid (R01519, EC 3.1.1.17). Catalysed by gluconolactonase: HNE_0464.
* O-Phospho-L-serine <=> L-Cysteine. O-Phospho-L-serine + Hydrogen sulfide <=> L-Cysteine + Orthophosphate (R07274, EC 2.5.1.47). Catalysed by cysteine synthase: cysK, HNE_0181, HNE_1420.
* N-Formyl-4-amino-5-aminomethyl-2-methylpyrimidine <=> 4-Amino-5-aminomethyl-2-methylpyrimidine. N-Formyl-4-amino-5-aminomethyl-2-methylpyrimidine + H2O <=> 4-Amino-5-aminomethyl-2-methylpyrimidine + Formate (R11313, EC 3.5.1.-). Catalysed by formylaminopyrimidine deformylase: HNE_1256.
* 3-Hydroxy-9,10-secoandrosta-1,3,5(10)-triene-9,17-dione <=> 3,4-Dihydroxy-9,10-secoandrosta-1,3,5(10)-triene-9,17-dione. 3-Hydroxy-9,10-secoandrosta-1,3,5(10)-triene-9,17-dione + Reduced FMN + Oxygen <=> 3,4-Dihydroxy-9,10-secoandrosta-1,3,5(10)-triene-9,17-dione + FMN + H2O (R09819, EC 1.14.14.12). Catalysed by 3-hydroxy-9,10-secoandrosta-1,3,5(10)-triene-9,17-dione monooxygenase reductase component: HNE_1255.
* Thymidine <=> dTMP. ATP + Thymidine <=> ADP + dTMP (R01567, EC 2.7.1.21). Catalysed by thymidine kinase: tdk (HNE_3149).
* dTTP <=> dTMP. dTTP + H2O <=> dTMP + Diphosphate (R11323, EC 3.6.1.9, 3.6.1.-). Catalysed by nucleoside triphosphate diphosphatase: HNE_2004; nucleoside triphosphate pyrophosphatase: HNE_0002, maf.
* Thymidine <=> dTMP. dTMP + H2O <=> Thymidine + Orthophosphate (R01569, EC 3.1.3.5, 3.1.3.89). Catalysed by 5'/3'-nucleotidase: surE; 5'-nucleotidase: HNE_0855.
* 7,8-Diaminononanoate <=> 8-Amino-7-(carboxyamino)nonanoate. 7,8-Diaminononanoate + CO2 <=> 8-Amino-7-(carboxyamino)nonanoate (R12933, EC 6.3.3.3). Catalysed by dethiobiotin synthetase: bioD.
* Pimeloyl-CoA <=> 6-Carboxyhex-2-enoyl-CoA. Pimeloyl-CoA + NAD+ <=> 6-Carboxyhex-2-enoyl-CoA + NADH + H+ (R05311, EC 1.3.1.62). Catalysed by pimeloyl-CoA dehydrogenase large subunit: HNE_2094; pimeloyl-CoA dehydrogenase small subunit: HNE_2093.
* 3-Hydroxypimeloyl-CoA <=> 3-Oxopimeloyl-CoA. 3-Hydroxypimeloyl-CoA + NAD+ <=> 3-Oxopimeloyl-CoA + NADH + H+ (R05305, EC 1.1.1.35). Catalysed by 3-hydroxyacyl-CoA dehydrogenase / enoyl-CoA hydratase / 3-hydroxybutyryl-CoA epimerase: HNE_0672.
* 3-Oxopimeloyl-CoA <=> Glutaryl-CoA. 3-Oxopimeloyl-CoA + CoA <=> Glutaryl-CoA + Acetyl-CoA (R05586, EC 2.3.1.16). Catalysed by acetyl-CoA acyltransferase: HNE_2706, HNE_3133.
* Biotin <=> Biotinyl-5'-AMP. ATP + Biotin <=> Diphosphate + Biotinyl-5'-AMP (R01074, EC 6.3.4.15). Catalysed by BirA family transcriptional regulator, biotin operon repressor / biotin---[acetyl-CoA-carboxylase] ligase: HNE_1759.
* Biotinyl-5'-AMP <=> Holo-[carboxylase]. Biotinyl-5'-AMP + Apo-[carboxylase] <=> AMP + Holo-[carboxylase] (R05145, EC 6.3.4.15). Catalysed by BirA family transcriptional regulator, biotin operon repressor / biotin---[acetyl-CoA-carboxylase] ligase: HNE_1759.
* HCO3- <=> CO2. HCO3- + H+ <=> CO2 + H2O (R10092, EC 4.2.1.1). Catalysed by carbonic anhydrase: HNE_0015, HNE_1567.
* Maltose <=> D-Glucose. Maltose + H2O <=> 2 D-Glucose (R00028, EC 3.2.1.20). Catalysed by alpha-glucosidase: HNE_1737, HNE_2506.
* Tetrahydrobiopterin <=> 4a-Hydroxytetrahydrobiopterin. L-Phenylalanine + Tetrahydrobiopterin + Oxygen <=> L-Tyrosine + 4a-Hydroxytetrahydrobiopterin (R07211, EC 1.14.16.1). Catalysed by phenylalanine-4-hydroxylase: phhA.
* 4a-Hydroxytetrahydrobiopterin <=> Dihydrobiopterin. 4a-Hydroxytetrahydrobiopterin <=> Dihydrobiopterin + H2O (R04734, EC 4.2.1.96). Catalysed by 4a-hydroxytetrahydrobiopterin dehydratase: HNE_3096.
* Tetrahydrobiopterin <=> 7,8-Dihydrobiopterin. Tetrahydrobiopterin + NADP+ <=> 7,8-Dihydrobiopterin + NADPH + H+ (R11765, EC 1.5.1.3). Catalysed by dihydrofolate reductase: folA.
* Naringenin <=> Naringenin 7-O-beta-D-glucoside. Naringenin 7-O-beta-D-glucoside + H2O <=> Naringenin + beta-D-Glucose (R13081, EC 3.2.1.21). Catalysed by beta-glucosidase: HNE_2446.
* Ectoine <=> 5-Hydroxyectoine. Ectoine + 2-Oxoglutarate + Oxygen <=> 5-Hydroxyectoine + Succinate + CO2 (R08050, EC 1.14.11.55). Catalysed by ectoine hydroxylase: HNE_1642.
* (S)-4-Hydroxymandelonitrile <=> Dhurrin. Dhurrin + H2O <=> (S)-4-Hydroxymandelonitrile + beta-D-Glucose (R10035, EC 3.2.1.21). Catalysed by beta-glucosidase: HNE_2446.
* 3-Dehydrosphinganine <=> Oxidized ceramide. 3-Dehydrosphinganine + Acyl-CoA <=> Oxidized ceramide + CoA (R13552, EC 2.3.1.-). Catalysed by bacterial ceramide synthase: HNE_1584.
* Sphinganine 1-phosphate <=> Ethanolamine phosphate. Sphinganine 1-phosphate <=> Ethanolamine phosphate + Hexadecanal (R02464, EC 4.1.2.27). Catalysed by sphinganine-1-phosphate aldolase: HNE_2956.
* Galactosylceramide <=> Sulfatide. Sulfatide + H2O <=> Galactosylceramide + Sulfate (R04856, EC 3.1.6.1). Catalysed by arylsulfatase: HNE_1668, HNE_2211.
* S-(Hydroxymethyl)glutathione <=> S-Formylglutathione. S-(Hydroxymethyl)glutathione + NAD+ <=> S-Formylglutathione + NADH + H+ (R06983, EC 1.1.1.284). Catalysed by S-(hydroxymethyl)glutathione dehydrogenase / alcohol dehydrogenase: HNE_0560, HNE_3486.
* S-Formylglutathione <=> Formate. S-Formylglutathione + H2O <=> Formate + Glutathione (R00527, EC 3.1.2.12). Catalysed by S-formylglutathione hydrolase: fghA (HNE_0555).
* Ureidoacrylate <=> Aminoacrylate. Ureidoacrylate + H2O <=> Aminoacrylate + Carbamate (R09980, EC 3.5.1.110). Catalysed by ureidoacrylate peracid hydrolase: HNE_1257.
* 5-Oxoproline <=> L-Glutamate. ATP + 5-Oxoproline + 2 H2O <=> ADP + Orthophosphate + L-Glutamate (R00251, EC 3.5.2.9). Catalysed by 5-oxoprolinase (ATP-hydrolysing) subunit A: HNE_2125; 5-oxoprolinase (ATP-hydrolysing) subunit B: HNE_2124; 5-oxoprolinase (ATP-hydrolysing) subunit C: HNE_2123.
* Propanoate <=> Propanoyl-CoA. ATP + Propanoate + CoA <=> AMP + Diphosphate + Propanoyl-CoA (R00925, EC 6.2.1.1). Catalysed by acetyl-CoA synthetase: acsA.
* myo-Inositol 4-phosphate <=> myo-Inositol. myo-Inositol 4-phosphate + H2O <=> myo-Inositol + Orthophosphate (R01186, EC 3.1.3.25). Catalysed by myo-inositol-1(or 4)-monophosphatase: HNE_1365, suhB.
* Agmatine <=> N-Carbamoylputrescine. Agmatine + H2O <=> N-Carbamoylputrescine + Ammonia (R01416, EC 3.5.3.12). Catalysed by agmatine deiminase: HNE_2998.
* N-Carbamoylputrescine <=> Putrescine. N-Carbamoylputrescine + H2O <=> Putrescine + CO2 + Ammonia (R01152, EC 3.5.1.53). Catalysed by N-carbamoylputrescine amidase: HNE_2997.
* 4-Aminobutyraldehyde <=> 4-Aminobutanoate. 4-Aminobutyraldehyde + NADP+ + H2O <=> 4-Aminobutanoate + NADPH + H+ (R01986, EC 1.2.1.3). Catalysed by aldehyde dehydrogenase (NAD+): HNE_3109.
* 4-Aminobutyraldehyde <=> 4-Aminobutanoate. 4-Aminobutyraldehyde + NAD+ + H2O <=> 4-Aminobutanoate + NADH + H+ (R02549, EC 1.2.1.3). Catalysed by aldehyde dehydrogenase (NAD+): HNE_3109.
* Agmatine <=> N1-[(S)-3-amino-3-carboxypropyl]agmatine. N1-[(S)-3-amino-3-carboxypropyl]agmatine + NADP+ + H2O <=> Agmatine + L-Aspartate 4-semialdehyde + NADPH + H+ (R13291, EC 1.5.1.55). Catalysed by carboxyaminopropylagmatine dehydrogenase: lys1 (HNE_0588).
* N1-[(S)-3-amino-3-carboxypropyl]agmatine <=> N1-(3-Aminopropyl)agmatine. N1-[(S)-3-amino-3-carboxypropyl]agmatine <=> N1-(3-Aminopropyl)agmatine + CO2 (R13284, EC 4.1.1.127). Catalysed by carboxyaminopropylagmatine decarboxylase: HNE_0585.
* 3,4-Dihydroxymandelaldehyde <=> 3,4-Dihydroxyphenylethyleneglycol. 3,4-Dihydroxyphenylethyleneglycol + NAD+ <=> 3,4-Dihydroxymandelaldehyde + NADH + H+ (R04880, EC 1.1.1.1). Catalysed by S-(hydroxymethyl)glutathione dehydrogenase / alcohol dehydrogenase: HNE_0560, HNE_3486.
* Creatinine <=> Creatine. Creatinine + H2O <=> Creatine (R01884, EC 3.5.2.10). Catalysed by creatinine amidohydrolase: HNE_3508.
* L-Glutamate 5-semialdehyde <=> L-Glutamate. L-Glutamate 5-semialdehyde + NAD+ + H2O <=> L-Glutamate + NADH + H+ (R00245, EC 1.2.1.88). Catalysed by RHH-type transcriptional regulator, proline utilization regulon repressor / proline dehydrogenase / delta 1-pyrroline-5-carboxylate dehydrogenase: HNE_2988.
* 3'-Phosphoadenylyl sulfate <=> Adenylyl sulfate. 3'-Phosphoadenylyl sulfate + H2O <=> Adenylyl sulfate + Orthophosphate (R00508, EC 3.1.3.7). Catalysed by 3'(2'), 5'-bisphosphate nucleotidase: cysQ (HNE_0169).
* sn-Glycerol 3-phosphate <=> Glycerone phosphate. sn-Glycerol 3-phosphate + NAD+ <=> Glycerone phosphate + NADH + H+ (R00842, EC 1.1.1.94). Catalysed by glycerol-3-phosphate dehydrogenase (NAD(P)+): HNE_0982.
* sn-Glycerol 3-phosphate <=> Glycerone phosphate. sn-Glycerol 3-phosphate + NADP+ <=> Glycerone phosphate + NADPH + H+ (R00844, EC 1.1.1.94). Catalysed by glycerol-3-phosphate dehydrogenase (NAD(P)+): HNE_0982.
* sn-Glycerol 3-phosphate <=> Glycerol. ATP + Glycerol <=> ADP + sn-Glycerol 3-phosphate (R00847, EC 2.7.1.30). Catalysed by glycerol kinase: glpK (HNE_1335).
* sn-Glycerol 3-phosphate <=> 1-Acyl-sn-glycerol 3-phosphate. Acyl phosphate + sn-Glycerol 3-phosphate <=> 1-Acyl-sn-glycerol 3-phosphate + Orthophosphate (R12241, EC 2.3.1.275). Catalysed by acyl phosphate:glycerol-3-phosphate acyltransferase: HNE_2147.
* cis-4-Hydroxy-D-proline <=> 1-Pyrroline-4-hydroxy-2-carboxylate. cis-4-Hydroxy-D-proline + Oxygen <=> 1-Pyrroline-4-hydroxy-2-carboxylate + Hydrogen peroxide (R04221, EC 1.4.3.3). Catalysed by D-amino-acid oxidase: HNE_1940.
* Phytic acid <=> D-myo-Inositol 1,2,4,5,6-pentakisphosphate. Phytic acid + H2O <=> D-myo-Inositol 1,2,4,5,6-pentakisphosphate + Orthophosphate (R03371, EC 3.1.3.8). Catalysed by 3-phytase: HNE_0176.
* CDP-diacylglycerol + Phosphatidylglycerol <=> Cardiolipin. Phosphatidylglycerol + CDP-diacylglycerol <=> Cardiolipin + CMP (R02030, EC 2.7.8.41). Catalysed by cardiolipin synthase (CMP-forming): pgsA (HNE_0456).
* D-Glucose 6-phosphate <=> D-Glucose. ATP + D-Glucose <=> ADP + D-Glucose 6-phosphate (R00299, EC 2.7.1.2). Catalysed by glucokinase: glk.
* D-Glucose 6-phosphate <=> D-Fructose 6-phosphate (R00771, EC 5.3.1.9). Catalysed by glucose-6-phosphate isomerase: pgi.
* D-Ornithine <=> 5-Amino-2-oxopentanoic acid. D-Ornithine + H2O + Oxygen <=> 5-Amino-2-oxopentanoic acid + Ammonia + Hydrogen peroxide (R02457, EC 1.4.3.3). Catalysed by D-amino-acid oxidase: HNE_1940.
* D-Ornithine <=> 5-Amino-2-oxopentanoic acid. D-Ornithine + 2-Oxo acid <=> 5-Amino-2-oxopentanoic acid + D-Amino acid (R02459, EC 2.6.1.21). Catalysed by D-alanine transaminase: HNE_3117.

This pathway is Metabolic pathways - Hyphomonas neptunium.
KEGG pathway hne01100
